One subsystem of The Consensus Genome-Scale Metabolic Model of Yeast (hongzhonglu/digital_cell_course), a genome-scale metabolic model of Saccharomyces cerevisiae S288C: 334 reactions and 20 genes (part 2 of 3).

115. MLCL (1-18:1, 2-16:1, 4-16:1):PC (1-18:0, 2-18:1) acyltransferase, mitochondrial membrane, EC 2.3.1.23
   monolysocardiolipin (1-18:1, 2-16:1, 4-16:1) + phosphatidylcholine (1-18:0, 2-18:1) <=> cardiolipin (1-18:1, 2-16:1, 3-18:1, 4-16:1) + 1-acylglycerophosphocholine (18:0)  (mitochondrial membrane)
   Genes: TAZ1 [YPR140W]
   Evidence: PMID 22345606

116. MLCL (1-18:1, 2-16:1, 4-16:1):PC (1-18:1, 2-18:1) acyltransferase, mitochondrial membrane, EC 2.3.1.23
   monolysocardiolipin (1-18:1, 2-16:1, 4-16:1) + phosphatidylcholine (1-18:1, 2-18:1) <=> cardiolipin (1-18:1, 2-16:1, 3-18:1, 4-16:1) + 1-acylglycerophosphocholine (18:1)  (mitochondrial membrane)
   Genes: TAZ1 [YPR140W]
   Evidence: PMID 22345606

117. MLCL (2-16:1, 3-18:0, 4-16:1):PC (1-18:1, 2-18:1) acyltransferase, mitochondrial membrane, EC 2.3.1.23
   monolysocardiolipin (2-16:1, 3-18:0, 4-16:1) + phosphatidylcholine (1-18:1, 2-18:1) <=> cardiolipin (1-18:1, 2-16:1, 3-18:0, 4-16:1) + 1-acylglycerophosphocholine (18:1)  (mitochondrial membrane)
   Genes: TAZ1 [YPR140W]
   Evidence: PMID 22345606

118. MLCL (2-16:1, 3-18:0, 4-16:1):PC (1-16:0, 2-18:1) acyltransferase, mitochondrial membrane, EC 2.3.1.23
   monolysocardiolipin (2-16:1, 3-18:0, 4-16:1) + phosphatidylcholine (1-16:0, 2-18:1) <=> cardiolipin (1-18:1, 2-16:1, 3-18:0, 4-16:1) + 1-acylglycerophosphocholine (16:0)  (mitochondrial membrane)
   Genes: TAZ1 [YPR140W]
   Evidence: PMID 22345606

119. MLCL (2-16:1, 3-18:0, 4-16:1):PC (1-16:1, 2-18:1) acyltransferase, mitochondrial membrane, EC 2.3.1.23
   monolysocardiolipin (2-16:1, 3-18:0, 4-16:1) + phosphatidylcholine (1-16:1, 2-18:1) <=> cardiolipin (1-18:1, 2-16:1, 3-18:0, 4-16:1) + 1-acylglycerophosphocholine (16:1)  (mitochondrial membrane)
   Genes: TAZ1 [YPR140W]
   Evidence: PMID 22345606

120. MLCL (2-16:1, 3-16:0, 4-18:1):PC (1-16:1, 2-16:1) acyltransferase, mitochondrial membrane, EC 2.3.1.23
   monolysocardiolipin (2-16:1, 3-16:0, 4-18:1) + phosphatidylcholine (1-16:1, 2-16:1) <=> cardiolipin (1-16:1, 2-16:1, 3-16:0, 4-18:1) + 1-acylglycerophosphocholine (16:1)  (mitochondrial membrane)
   Genes: TAZ1 [YPR140W]
   Evidence: PMID 22345606

121. CL (1-16:1, 2-16:1, 3-16:0, 4-18:1) phospholipase (3-position), mitochondrial membrane, EC 3.5.1.-
   H2O + cardiolipin (1-16:1, 2-16:1, 3-16:0, 4-18:1) => H+ + palmitate + monolysocardiolipin (1-16:1, 2-16:1, 4-18:1)  (mitochondrial membrane)
   Genes: CLD1 [YGR110W]
   Evidence: PMID 22345606

122. MLCL (1-16:1, 2-16:1, 4-18:1):PC (1-16:0, 2-16:1) acyltransferase, mitochondrial membrane, EC 2.3.1.23
   monolysocardiolipin (1-16:1, 2-16:1, 4-18:1) + phosphatidylcholine (1-16:0, 2-16:1) <=> cardiolipin (1-16:1, 2-16:1, 3-16:1, 4-18:1) + 1-acylglycerophosphocholine (16:0)  (mitochondrial membrane)
   Genes: TAZ1 [YPR140W]
   Evidence: PMID 22345606

123. MLCL (2-16:1, 3-16:1, 4-18:1):PC (1-16:0, 2-16:1) acyltransferase, mitochondrial membrane, EC 2.3.1.23
   monolysocardiolipin (2-16:1, 3-16:1, 4-18:1) + phosphatidylcholine (1-16:0, 2-16:1) <=> cardiolipin (1-16:1, 2-16:1, 3-16:1, 4-18:1) + 1-acylglycerophosphocholine (16:0)  (mitochondrial membrane)
   Genes: TAZ1 [YPR140W]
   Evidence: PMID 22345606

124. MLCL (2-16:1, 3-16:1, 4-18:1):PC (1-16:1, 2-16:1) acyltransferase, mitochondrial membrane, EC 2.3.1.23
   monolysocardiolipin (2-16:1, 3-16:1, 4-18:1) + phosphatidylcholine (1-16:1, 2-16:1) <=> cardiolipin (1-16:1, 2-16:1, 3-16:1, 4-18:1) + 1-acylglycerophosphocholine (16:1)  (mitochondrial membrane)
   Genes: TAZ1 [YPR140W]
   Evidence: PMID 22345606

125. MLCL (2-16:1, 3-16:1, 4-18:1):PC (1-18:0, 2-16:1) acyltransferase, mitochondrial membrane, EC 2.3.1.23
   monolysocardiolipin (2-16:1, 3-16:1, 4-18:1) + phosphatidylcholine (1-18:0, 2-16:1) <=> cardiolipin (1-16:1, 2-16:1, 3-16:1, 4-18:1) + 1-acylglycerophosphocholine (18:0)  (mitochondrial membrane)
   Genes: TAZ1 [YPR140W]
   Evidence: PMID 22345606

126. MLCL (2-16:1, 3-16:1, 4-18:1):PC (1-18:1, 2-16:1) acyltransferase, mitochondrial membrane, EC 2.3.1.23
   monolysocardiolipin (2-16:1, 3-16:1, 4-18:1) + phosphatidylcholine (1-18:1, 2-16:1) <=> cardiolipin (1-16:1, 2-16:1, 3-16:1, 4-18:1) + 1-acylglycerophosphocholine (18:1)  (mitochondrial membrane)
   Genes: TAZ1 [YPR140W]
   Evidence: PMID 22345606

127. MLCL (1-16:1, 2-16:1, 4-18:1):PC (1-16:1, 2-16:1) acyltransferase, mitochondrial membrane, EC 2.3.1.23
   monolysocardiolipin (1-16:1, 2-16:1, 4-18:1) + phosphatidylcholine (1-16:1, 2-16:1) <=> cardiolipin (1-16:1, 2-16:1, 3-16:1, 4-18:1) + 1-acylglycerophosphocholine (16:1)  (mitochondrial membrane)
   Genes: TAZ1 [YPR140W]
   Evidence: PMID 22345606

128. MLCL (1-16:1, 2-16:1, 4-18:1):PC (1-18:0, 2-16:1) acyltransferase, mitochondrial membrane, EC 2.3.1.23
   monolysocardiolipin (1-16:1, 2-16:1, 4-18:1) + phosphatidylcholine (1-18:0, 2-16:1) <=> cardiolipin (1-16:1, 2-16:1, 3-16:1, 4-18:1) + 1-acylglycerophosphocholine (18:0)  (mitochondrial membrane)
   Genes: TAZ1 [YPR140W]
   Evidence: PMID 22345606

129. MLCL (1-16:1, 2-16:1, 4-18:1):PC (1-18:1, 2-16:1) acyltransferase, mitochondrial membrane, EC 2.3.1.23
   monolysocardiolipin (1-16:1, 2-16:1, 4-18:1) + phosphatidylcholine (1-18:1, 2-16:1) <=> cardiolipin (1-16:1, 2-16:1, 3-16:1, 4-18:1) + 1-acylglycerophosphocholine (18:1)  (mitochondrial membrane)
   Genes: TAZ1 [YPR140W]
   Evidence: PMID 22345606

130. MLCL (2-16:1, 3-16:0, 4-18:1):PC (1-18:1, 2-16:1) acyltransferase, mitochondrial membrane, EC 2.3.1.23
   monolysocardiolipin (2-16:1, 3-16:0, 4-18:1) + phosphatidylcholine (1-18:1, 2-16:1) <=> cardiolipin (1-16:1, 2-16:1, 3-16:0, 4-18:1) + 1-acylglycerophosphocholine (18:1)  (mitochondrial membrane)
   Genes: TAZ1 [YPR140W]
   Evidence: PMID 22345606

131. MLCL (2-16:1, 3-16:0, 4-18:1):PC (1-16:0, 2-16:1) acyltransferase, mitochondrial membrane, EC 2.3.1.23
   monolysocardiolipin (2-16:1, 3-16:0, 4-18:1) + phosphatidylcholine (1-16:0, 2-16:1) <=> cardiolipin (1-16:1, 2-16:1, 3-16:0, 4-18:1) + 1-acylglycerophosphocholine (16:0)  (mitochondrial membrane)
   Genes: TAZ1 [YPR140W]
   Evidence: PMID 22345606

132. MLCL (2-16:1, 3-16:0, 4-18:1):PC (1-18:0, 2-16:1) acyltransferase, mitochondrial membrane, EC 2.3.1.23
   monolysocardiolipin (2-16:1, 3-16:0, 4-18:1) + phosphatidylcholine (1-18:0, 2-16:1) <=> cardiolipin (1-16:1, 2-16:1, 3-16:0, 4-18:1) + 1-acylglycerophosphocholine (18:0)  (mitochondrial membrane)
   Genes: TAZ1 [YPR140W]
   Evidence: PMID 22345606

133. MLCL (2-16:1, 3-16:0, 4-18:1):PC (1-18:0, 2-18:1) acyltransferase, mitochondrial membrane, EC 2.3.1.23
   monolysocardiolipin (2-16:1, 3-16:0, 4-18:1) + phosphatidylcholine (1-18:0, 2-18:1) <=> cardiolipin (1-18:1, 2-16:1, 3-16:0, 4-18:1) + 1-acylglycerophosphocholine (18:0)  (mitochondrial membrane)
   Genes: TAZ1 [YPR140W]
   Evidence: PMID 22345606

134. CL (1-18:1, 2-16:1, 3-16:0, 4-18:1) phospholipase (3-position), mitochondrial membrane, EC 3.5.1.-
   H2O + cardiolipin (1-18:1, 2-16:1, 3-16:0, 4-18:1) => H+ + palmitate + monolysocardiolipin (1-18:1, 2-16:1, 4-18:1)  (mitochondrial membrane)
   Genes: CLD1 [YGR110W]
   Evidence: PMID 22345606

135. MLCL (1-18:1, 2-16:1, 4-18:1):PC (1-16:0, 2-16:1) acyltransferase, mitochondrial membrane, EC 2.3.1.23
   monolysocardiolipin (1-18:1, 2-16:1, 4-18:1) + phosphatidylcholine (1-16:0, 2-16:1) <=> cardiolipin (1-18:1, 2-16:1, 3-16:1, 4-18:1) + 1-acylglycerophosphocholine (16:0)  (mitochondrial membrane)
   Genes: TAZ1 [YPR140W]
   Evidence: PMID 22345606

136. MLCL (2-16:1, 3-16:1, 4-18:1):PC (1-16:0, 2-18:1) acyltransferase, mitochondrial membrane, EC 2.3.1.23
   monolysocardiolipin (2-16:1, 3-16:1, 4-18:1) + phosphatidylcholine (1-16:0, 2-18:1) <=> cardiolipin (1-18:1, 2-16:1, 3-16:1, 4-18:1) + 1-acylglycerophosphocholine (16:0)  (mitochondrial membrane)
   Genes: TAZ1 [YPR140W]
   Evidence: PMID 22345606

137. MLCL (2-16:1, 3-16:1, 4-18:1):PC (1-16:1, 2-18:1) acyltransferase, mitochondrial membrane, EC 2.3.1.23
   monolysocardiolipin (2-16:1, 3-16:1, 4-18:1) + phosphatidylcholine (1-16:1, 2-18:1) <=> cardiolipin (1-18:1, 2-16:1, 3-16:1, 4-18:1) + 1-acylglycerophosphocholine (16:1)  (mitochondrial membrane)
   Genes: TAZ1 [YPR140W]
   Evidence: PMID 22345606

138. MLCL (2-16:1, 3-16:1, 4-18:1):PC (1-18:0, 2-18:1) acyltransferase, mitochondrial membrane, EC 2.3.1.23
   monolysocardiolipin (2-16:1, 3-16:1, 4-18:1) + phosphatidylcholine (1-18:0, 2-18:1) <=> cardiolipin (1-18:1, 2-16:1, 3-16:1, 4-18:1) + 1-acylglycerophosphocholine (18:0)  (mitochondrial membrane)
   Genes: TAZ1 [YPR140W]
   Evidence: PMID 22345606

139. MLCL (2-16:1, 3-16:1, 4-18:1):PC (1-18:1, 2-18:1) acyltransferase, mitochondrial membrane, EC 2.3.1.23
   monolysocardiolipin (2-16:1, 3-16:1, 4-18:1) + phosphatidylcholine (1-18:1, 2-18:1) <=> cardiolipin (1-18:1, 2-16:1, 3-16:1, 4-18:1) + 1-acylglycerophosphocholine (18:1)  (mitochondrial membrane)
   Genes: TAZ1 [YPR140W]
   Evidence: PMID 22345606

140. MLCL (1-18:1, 2-16:1, 4-18:1):PC (1-16:1, 2-16:1) acyltransferase, mitochondrial membrane, EC 2.3.1.23
   monolysocardiolipin (1-18:1, 2-16:1, 4-18:1) + phosphatidylcholine (1-16:1, 2-16:1) <=> cardiolipin (1-18:1, 2-16:1, 3-16:1, 4-18:1) + 1-acylglycerophosphocholine (16:1)  (mitochondrial membrane)
   Genes: TAZ1 [YPR140W]
   Evidence: PMID 22345606

141. MLCL (1-18:1, 2-16:1, 4-18:1):PC (1-18:0, 2-16:1) acyltransferase, mitochondrial membrane, EC 2.3.1.23
   monolysocardiolipin (1-18:1, 2-16:1, 4-18:1) + phosphatidylcholine (1-18:0, 2-16:1) <=> cardiolipin (1-18:1, 2-16:1, 3-16:1, 4-18:1) + 1-acylglycerophosphocholine (18:0)  (mitochondrial membrane)
   Genes: TAZ1 [YPR140W]
   Evidence: PMID 22345606

142. MLCL (1-18:1, 2-16:1, 4-18:1):PC (1-18:1, 2-16:1) acyltransferase, mitochondrial membrane, EC 2.3.1.23
   monolysocardiolipin (1-18:1, 2-16:1, 4-18:1) + phosphatidylcholine (1-18:1, 2-16:1) <=> cardiolipin (1-18:1, 2-16:1, 3-16:1, 4-18:1) + 1-acylglycerophosphocholine (18:1)  (mitochondrial membrane)
   Genes: TAZ1 [YPR140W]
   Evidence: PMID 22345606

143. MLCL (2-16:1, 3-16:0, 4-18:1):PC (1-18:1, 2-18:1) acyltransferase, mitochondrial membrane, EC 2.3.1.23
   monolysocardiolipin (2-16:1, 3-16:0, 4-18:1) + phosphatidylcholine (1-18:1, 2-18:1) <=> cardiolipin (1-18:1, 2-16:1, 3-16:0, 4-18:1) + 1-acylglycerophosphocholine (18:1)  (mitochondrial membrane)
   Genes: TAZ1 [YPR140W]
   Evidence: PMID 22345606

144. MLCL (2-16:1, 3-16:0, 4-18:1):PC (1-16:0, 2-18:1) acyltransferase, mitochondrial membrane, EC 2.3.1.23
   monolysocardiolipin (2-16:1, 3-16:0, 4-18:1) + phosphatidylcholine (1-16:0, 2-18:1) <=> cardiolipin (1-18:1, 2-16:1, 3-16:0, 4-18:1) + 1-acylglycerophosphocholine (16:0)  (mitochondrial membrane)
   Genes: TAZ1 [YPR140W]
   Evidence: PMID 22345606

145. MLCL (2-16:1, 3-16:0, 4-18:1):PC (1-16:1, 2-18:1) acyltransferase, mitochondrial membrane, EC 2.3.1.23
   monolysocardiolipin (2-16:1, 3-16:0, 4-18:1) + phosphatidylcholine (1-16:1, 2-18:1) <=> cardiolipin (1-18:1, 2-16:1, 3-16:0, 4-18:1) + 1-acylglycerophosphocholine (16:1)  (mitochondrial membrane)
   Genes: TAZ1 [YPR140W]
   Evidence: PMID 22345606

146. MLCL (2-18:1, 3-16:0, 4-16:1):PC (1-16:1, 2-16:1) acyltransferase, mitochondrial membrane, EC 2.3.1.23
   monolysocardiolipin (2-18:1, 3-16:0, 4-16:1) + phosphatidylcholine (1-16:1, 2-16:1) <=> cardiolipin (1-16:1, 2-18:1, 3-16:0, 4-16:1) + 1-acylglycerophosphocholine (16:1)  (mitochondrial membrane)
   Genes: TAZ1 [YPR140W]
   Evidence: PMID 22345606

147. CL (1-16:1, 2-18:1, 3-16:0, 4-16:1) phospholipase (3-position), mitochondrial membrane, EC 3.5.1.-
   H2O + cardiolipin (1-16:1, 2-18:1, 3-16:0, 4-16:1) => H+ + palmitate + monolysocardiolipin (1-16:1, 2-18:1, 4-16:1)  (mitochondrial membrane)
   Genes: CLD1 [YGR110W]
   Evidence: PMID 22345606

148. MLCL (1-16:1, 2-18:1, 4-16:1):PC (1-16:0, 2-16:1) acyltransferase, mitochondrial membrane, EC 2.3.1.23
   monolysocardiolipin (1-16:1, 2-18:1, 4-16:1) + phosphatidylcholine (1-16:0, 2-16:1) <=> cardiolipin (1-16:1, 2-18:1, 3-16:1, 4-16:1) + 1-acylglycerophosphocholine (16:0)  (mitochondrial membrane)
   Genes: TAZ1 [YPR140W]
   Evidence: PMID 22345606

149. MLCL (2-18:1, 3-16:1, 4-16:1):PC (1-16:0, 2-16:1) acyltransferase, mitochondrial membrane, EC 2.3.1.23
   monolysocardiolipin (2-18:1, 3-16:1, 4-16:1) + phosphatidylcholine (1-16:0, 2-16:1) <=> cardiolipin (1-16:1, 2-18:1, 3-16:1, 4-16:1) + 1-acylglycerophosphocholine (16:0)  (mitochondrial membrane)
   Genes: TAZ1 [YPR140W]
   Evidence: PMID 22345606

150. MLCL (2-18:1, 3-16:1, 4-16:1):PC (1-16:1, 2-16:1) acyltransferase, mitochondrial membrane, EC 2.3.1.23
   monolysocardiolipin (2-18:1, 3-16:1, 4-16:1) + phosphatidylcholine (1-16:1, 2-16:1) <=> cardiolipin (1-16:1, 2-18:1, 3-16:1, 4-16:1) + 1-acylglycerophosphocholine (16:1)  (mitochondrial membrane)
   Genes: TAZ1 [YPR140W]
   Evidence: PMID 22345606

151. MLCL (2-18:1, 3-16:1, 4-16:1):PC (1-18:0, 2-16:1) acyltransferase, mitochondrial membrane, EC 2.3.1.23
   monolysocardiolipin (2-18:1, 3-16:1, 4-16:1) + phosphatidylcholine (1-18:0, 2-16:1) <=> cardiolipin (1-16:1, 2-18:1, 3-16:1, 4-16:1) + 1-acylglycerophosphocholine (18:0)  (mitochondrial membrane)
   Genes: TAZ1 [YPR140W]
   Evidence: PMID 22345606

152. MLCL (2-18:1, 3-16:1, 4-16:1):PC (1-18:1, 2-16:1) acyltransferase, mitochondrial membrane, EC 2.3.1.23
   monolysocardiolipin (2-18:1, 3-16:1, 4-16:1) + phosphatidylcholine (1-18:1, 2-16:1) <=> cardiolipin (1-16:1, 2-18:1, 3-16:1, 4-16:1) + 1-acylglycerophosphocholine (18:1)  (mitochondrial membrane)
   Genes: TAZ1 [YPR140W]
   Evidence: PMID 22345606

153. MLCL (1-16:1, 2-18:1, 4-16:1):PC (1-16:1, 2-16:1) acyltransferase, mitochondrial membrane, EC 2.3.1.23
   monolysocardiolipin (1-16:1, 2-18:1, 4-16:1) + phosphatidylcholine (1-16:1, 2-16:1) <=> cardiolipin (1-16:1, 2-18:1, 3-16:1, 4-16:1) + 1-acylglycerophosphocholine (16:1)  (mitochondrial membrane)
   Genes: TAZ1 [YPR140W]
   Evidence: PMID 22345606

154. MLCL (1-16:1, 2-18:1, 4-16:1):PC (1-18:0, 2-16:1) acyltransferase, mitochondrial membrane, EC 2.3.1.23
   monolysocardiolipin (1-16:1, 2-18:1, 4-16:1) + phosphatidylcholine (1-18:0, 2-16:1) <=> cardiolipin (1-16:1, 2-18:1, 3-16:1, 4-16:1) + 1-acylglycerophosphocholine (18:0)  (mitochondrial membrane)
   Genes: TAZ1 [YPR140W]
   Evidence: PMID 22345606

155. MLCL (1-16:1, 2-18:1, 4-16:1):PC (1-18:1, 2-16:1) acyltransferase, mitochondrial membrane, EC 2.3.1.23
   monolysocardiolipin (1-16:1, 2-18:1, 4-16:1) + phosphatidylcholine (1-18:1, 2-16:1) <=> cardiolipin (1-16:1, 2-18:1, 3-16:1, 4-16:1) + 1-acylglycerophosphocholine (18:1)  (mitochondrial membrane)
   Genes: TAZ1 [YPR140W]
   Evidence: PMID 22345606

156. MLCL (2-18:1, 3-16:0, 4-16:1):PC (1-18:1, 2-16:1) acyltransferase, mitochondrial membrane, EC 2.3.1.23
   monolysocardiolipin (2-18:1, 3-16:0, 4-16:1) + phosphatidylcholine (1-18:1, 2-16:1) <=> cardiolipin (1-16:1, 2-18:1, 3-16:0, 4-16:1) + 1-acylglycerophosphocholine (18:1)  (mitochondrial membrane)
   Genes: TAZ1 [YPR140W]
   Evidence: PMID 22345606

157. MLCL (2-18:1, 3-16:0, 4-16:1):PC (1-16:0, 2-16:1) acyltransferase, mitochondrial membrane, EC 2.3.1.23
   monolysocardiolipin (2-18:1, 3-16:0, 4-16:1) + phosphatidylcholine (1-16:0, 2-16:1) <=> cardiolipin (1-16:1, 2-18:1, 3-16:0, 4-16:1) + 1-acylglycerophosphocholine (16:0)  (mitochondrial membrane)
   Genes: TAZ1 [YPR140W]
   Evidence: PMID 22345606

158. MLCL (2-18:1, 3-16:0, 4-16:1):PC (1-18:0, 2-16:1) acyltransferase, mitochondrial membrane, EC 2.3.1.23
   monolysocardiolipin (2-18:1, 3-16:0, 4-16:1) + phosphatidylcholine (1-18:0, 2-16:1) <=> cardiolipin (1-16:1, 2-18:1, 3-16:0, 4-16:1) + 1-acylglycerophosphocholine (18:0)  (mitochondrial membrane)
   Genes: TAZ1 [YPR140W]
   Evidence: PMID 22345606

159. MLCL (2-18:1, 3-16:0, 4-16:1):PC (1-18:0, 2-18:1) acyltransferase, mitochondrial membrane, EC 2.3.1.23
   monolysocardiolipin (2-18:1, 3-16:0, 4-16:1) + phosphatidylcholine (1-18:0, 2-18:1) <=> 1-acylglycerophosphocholine (18:0) + cardiolipin (1-18:1, 2-18:1, 3-16:0, 4-16:1)  (mitochondrial membrane)
   Genes: TAZ1 [YPR140W]
   Evidence: PMID 22345606

160. MLCL (2-18:1, 3-16:1, 4-16:1):PC (1-18:0, 2-18:1) acyltransferase, mitochondrial membrane, EC 2.3.1.23
   monolysocardiolipin (2-18:1, 3-16:1, 4-16:1) + phosphatidylcholine (1-18:0, 2-18:1) <=> 1-acylglycerophosphocholine (18:0) + cardiolipin (1-18:1, 2-18:1, 3-16:1, 4-16:1)  (mitochondrial membrane)
   Genes: TAZ1 [YPR140W]
   Evidence: PMID 22345606

161. MLCL (2-18:1, 3-18:0, 4-16:1):PC (1-18:0, 2-16:1) acyltransferase, mitochondrial membrane, EC 2.3.1.23
   monolysocardiolipin (2-18:1, 3-18:0, 4-16:1) + phosphatidylcholine (1-18:0, 2-16:1) <=> cardiolipin (1-16:1, 2-18:1, 3-18:0, 4-16:1) + 1-acylglycerophosphocholine (18:0)  (mitochondrial membrane)
   Genes: TAZ1 [YPR140W]
   Evidence: PMID 22345606

162. CL (1-16:1, 2-18:1, 3-18:0, 4-16:1) phospholipase (3-position), mitochondrial membrane, EC 3.5.1.-
   H2O + cardiolipin (1-16:1, 2-18:1, 3-18:0, 4-16:1) => H+ + stearate + monolysocardiolipin (1-16:1, 2-18:1, 4-16:1)  (mitochondrial membrane)
   Genes: CLD1 [YGR110W]
   Evidence: PMID 22345606

163. MLCL (1-16:1, 2-18:1, 4-16:1):PC (1-16:0, 2-18:1) acyltransferase, mitochondrial membrane, EC 2.3.1.23
   monolysocardiolipin (1-16:1, 2-18:1, 4-16:1) + phosphatidylcholine (1-16:0, 2-18:1) <=> cardiolipin (1-16:1, 2-18:1, 3-18:1, 4-16:1) + 1-acylglycerophosphocholine (16:0)  (mitochondrial membrane)
   Genes: TAZ1 [YPR140W]
   Evidence: PMID 22345606

164. MLCL (2-18:1, 3-18:1, 4-16:1):PC (1-16:0, 2-16:1) acyltransferase, mitochondrial membrane, EC 2.3.1.23
   monolysocardiolipin (2-18:1, 3-18:1, 4-16:1) + phosphatidylcholine (1-16:0, 2-16:1) <=> cardiolipin (1-16:1, 2-18:1, 3-18:1, 4-16:1) + 1-acylglycerophosphocholine (16:0)  (mitochondrial membrane)
   Genes: TAZ1 [YPR140W]
   Evidence: PMID 22345606

165. MLCL (2-18:1, 3-18:1, 4-16:1):PC (1-16:1, 2-16:1) acyltransferase, mitochondrial membrane, EC 2.3.1.23
   monolysocardiolipin (2-18:1, 3-18:1, 4-16:1) + phosphatidylcholine (1-16:1, 2-16:1) <=> cardiolipin (1-16:1, 2-18:1, 3-18:1, 4-16:1) + 1-acylglycerophosphocholine (16:1)  (mitochondrial membrane)
   Genes: TAZ1 [YPR140W]
   Evidence: PMID 22345606

166. MLCL (2-18:1, 3-18:1, 4-16:1):PC (1-18:0, 2-16:1) acyltransferase, mitochondrial membrane, EC 2.3.1.23
   monolysocardiolipin (2-18:1, 3-18:1, 4-16:1) + phosphatidylcholine (1-18:0, 2-16:1) <=> cardiolipin (1-16:1, 2-18:1, 3-18:1, 4-16:1) + 1-acylglycerophosphocholine (18:0)  (mitochondrial membrane)
   Genes: TAZ1 [YPR140W]
   Evidence: PMID 22345606

167. MLCL (2-18:1, 3-18:1, 4-16:1):PC (1-18:1, 2-16:1) acyltransferase, mitochondrial membrane, EC 2.3.1.23
   monolysocardiolipin (2-18:1, 3-18:1, 4-16:1) + phosphatidylcholine (1-18:1, 2-16:1) <=> cardiolipin (1-16:1, 2-18:1, 3-18:1, 4-16:1) + 1-acylglycerophosphocholine (18:1)  (mitochondrial membrane)
   Genes: TAZ1 [YPR140W]
   Evidence: PMID 22345606

168. MLCL (1-16:1, 2-18:1, 4-16:1):PC (1-16:1, 2-18:1) acyltransferase, mitochondrial membrane, EC 2.3.1.23
   monolysocardiolipin (1-16:1, 2-18:1, 4-16:1) + phosphatidylcholine (1-16:1, 2-18:1) <=> cardiolipin (1-16:1, 2-18:1, 3-18:1, 4-16:1) + 1-acylglycerophosphocholine (16:1)  (mitochondrial membrane)
   Genes: TAZ1 [YPR140W]
   Evidence: PMID 22345606

169. MLCL (1-16:1, 2-18:1, 4-16:1):PC (1-18:0, 2-18:1) acyltransferase, mitochondrial membrane, EC 2.3.1.23
   monolysocardiolipin (1-16:1, 2-18:1, 4-16:1) + phosphatidylcholine (1-18:0, 2-18:1) <=> cardiolipin (1-16:1, 2-18:1, 3-18:1, 4-16:1) + 1-acylglycerophosphocholine (18:0)  (mitochondrial membrane)
   Genes: TAZ1 [YPR140W]
   Evidence: PMID 22345606

170. MLCL (1-16:1, 2-18:1, 4-16:1):PC (1-18:1, 2-18:1) acyltransferase, mitochondrial membrane, EC 2.3.1.23
   monolysocardiolipin (1-16:1, 2-18:1, 4-16:1) + phosphatidylcholine (1-18:1, 2-18:1) <=> cardiolipin (1-16:1, 2-18:1, 3-18:1, 4-16:1) + 1-acylglycerophosphocholine (18:1)  (mitochondrial membrane)
   Genes: TAZ1 [YPR140W]
   Evidence: PMID 22345606

171. MLCL (2-18:1, 3-16:0, 4-16:1):PC (1-18:1, 2-18:1) acyltransferase, mitochondrial membrane, EC 2.3.1.23
   monolysocardiolipin (2-18:1, 3-16:0, 4-16:1) + phosphatidylcholine (1-18:1, 2-18:1) <=> 1-acylglycerophosphocholine (18:1) + cardiolipin (1-18:1, 2-18:1, 3-16:0, 4-16:1)  (mitochondrial membrane)
   Genes: TAZ1 [YPR140W]
   Evidence: PMID 22345606

172. MLCL (2-18:1, 3-16:1, 4-16:1):PC (1-18:1, 2-18:1) acyltransferase, mitochondrial membrane, EC 2.3.1.23
   monolysocardiolipin (2-18:1, 3-16:1, 4-16:1) + phosphatidylcholine (1-18:1, 2-18:1) <=> 1-acylglycerophosphocholine (18:1) + cardiolipin (1-18:1, 2-18:1, 3-16:1, 4-16:1)  (mitochondrial membrane)
   Genes: TAZ1 [YPR140W]
   Evidence: PMID 22345606

173. MLCL (2-18:1, 3-18:0, 4-16:1):PC (1-18:1, 2-16:1) acyltransferase, mitochondrial membrane, EC 2.3.1.23
   monolysocardiolipin (2-18:1, 3-18:0, 4-16:1) + phosphatidylcholine (1-18:1, 2-16:1) <=> cardiolipin (1-16:1, 2-18:1, 3-18:0, 4-16:1) + 1-acylglycerophosphocholine (18:1)  (mitochondrial membrane)
   Genes: TAZ1 [YPR140W]
   Evidence: PMID 22345606

174. MLCL (2-18:1, 3-18:0, 4-16:1):PC (1-16:0, 2-16:1) acyltransferase, mitochondrial membrane, EC 2.3.1.23
   monolysocardiolipin (2-18:1, 3-18:0, 4-16:1) + phosphatidylcholine (1-16:0, 2-16:1) <=> cardiolipin (1-16:1, 2-18:1, 3-18:0, 4-16:1) + 1-acylglycerophosphocholine (16:0)  (mitochondrial membrane)
   Genes: TAZ1 [YPR140W]
   Evidence: PMID 22345606

175. MLCL (2-18:1, 3-18:0, 4-16:1):PC (1-16:1, 2-16:1) acyltransferase, mitochondrial membrane, EC 2.3.1.23
   monolysocardiolipin (2-18:1, 3-18:0, 4-16:1) + phosphatidylcholine (1-16:1, 2-16:1) <=> cardiolipin (1-16:1, 2-18:1, 3-18:0, 4-16:1) + 1-acylglycerophosphocholine (16:1)  (mitochondrial membrane)
   Genes: TAZ1 [YPR140W]
   Evidence: PMID 22345606

176. MLCL (2-18:1, 3-16:0, 4-16:1):PC (1-16:1, 2-18:1) acyltransferase, mitochondrial membrane, EC 2.3.1.23
   monolysocardiolipin (2-18:1, 3-16:0, 4-16:1) + phosphatidylcholine (1-16:1, 2-18:1) <=> 1-acylglycerophosphocholine (16:1) + cardiolipin (1-18:1, 2-18:1, 3-16:0, 4-16:1)  (mitochondrial membrane)
   Genes: TAZ1 [YPR140W]
   Evidence: PMID 22345606

177. MLCL (2-18:1, 3-16:1, 4-16:1):PC (1-16:1, 2-18:1) acyltransferase, mitochondrial membrane, EC 2.3.1.23
   monolysocardiolipin (2-18:1, 3-16:1, 4-16:1) + phosphatidylcholine (1-16:1, 2-18:1) <=> 1-acylglycerophosphocholine (16:1) + cardiolipin (1-18:1, 2-18:1, 3-16:1, 4-16:1)  (mitochondrial membrane)
   Genes: TAZ1 [YPR140W]
   Evidence: PMID 22345606

178. MLCL (2-18:1, 3-18:0, 4-16:1):PC (1-16:1, 2-18:1) acyltransferase, mitochondrial membrane, EC 2.3.1.23
   monolysocardiolipin (2-18:1, 3-18:0, 4-16:1) + phosphatidylcholine (1-16:1, 2-18:1) <=> 1-acylglycerophosphocholine (16:1) + cardiolipin (1-18:1, 2-18:1, 3-18:0, 4-16:1)  (mitochondrial membrane)
   Genes: TAZ1 [YPR140W]
   Evidence: PMID 22345606

179. MLCL (2-18:1, 3-18:1, 4-16:1):PC (1-16:1, 2-18:1) acyltransferase, mitochondrial membrane, EC 2.3.1.23
   monolysocardiolipin (2-18:1, 3-18:1, 4-16:1) + phosphatidylcholine (1-16:1, 2-18:1) <=> 1-acylglycerophosphocholine (16:1) + cardiolipin (1-18:1, 2-18:1, 3-18:1, 4-16:1)  (mitochondrial membrane)
   Genes: TAZ1 [YPR140W]
   Evidence: PMID 22345606

180. MLCL (2-18:1, 3-16:0, 4-18:1):PC (1-16:1, 2-16:1) acyltransferase, mitochondrial membrane, EC 2.3.1.23
   monolysocardiolipin (2-18:1, 3-16:0, 4-18:1) + phosphatidylcholine (1-16:1, 2-16:1) <=> cardiolipin (1-16:1, 2-18:1, 3-16:0, 4-18:1) + 1-acylglycerophosphocholine (16:1)  (mitochondrial membrane)
   Genes: TAZ1 [YPR140W]
   Evidence: PMID 22345606

181. CL (1-16:1, 2-18:1, 3-16:0, 4-18:1) phospholipase (3-position), mitochondrial membrane, EC 3.5.1.-
   H2O + cardiolipin (1-16:1, 2-18:1, 3-16:0, 4-18:1) => H+ + palmitate + monolysocardiolipin (1-16:1, 2-18:1, 4-18:1)  (mitochondrial membrane)
   Genes: CLD1 [YGR110W]
   Evidence: PMID 22345606

182. MLCL (1-16:1, 2-18:1, 4-18:1):PC (1-16:0, 2-16:1) acyltransferase, mitochondrial membrane, EC 2.3.1.23
   monolysocardiolipin (1-16:1, 2-18:1, 4-18:1) + phosphatidylcholine (1-16:0, 2-16:1) <=> cardiolipin (1-16:1, 2-18:1, 3-16:1, 4-18:1) + 1-acylglycerophosphocholine (16:0)  (mitochondrial membrane)
   Genes: TAZ1 [YPR140W]
   Evidence: PMID 22345606

183. MLCL (2-18:1, 3-16:1, 4-18:1):PC (1-16:0, 2-16:1) acyltransferase, mitochondrial membrane, EC 2.3.1.23
   monolysocardiolipin (2-18:1, 3-16:1, 4-18:1) + phosphatidylcholine (1-16:0, 2-16:1) <=> cardiolipin (1-16:1, 2-18:1, 3-16:1, 4-18:1) + 1-acylglycerophosphocholine (16:0)  (mitochondrial membrane)
   Genes: TAZ1 [YPR140W]
   Evidence: PMID 22345606

184. MLCL (2-18:1, 3-16:1, 4-18:1):PC (1-16:1, 2-16:1) acyltransferase, mitochondrial membrane, EC 2.3.1.23
   monolysocardiolipin (2-18:1, 3-16:1, 4-18:1) + phosphatidylcholine (1-16:1, 2-16:1) <=> cardiolipin (1-16:1, 2-18:1, 3-16:1, 4-18:1) + 1-acylglycerophosphocholine (16:1)  (mitochondrial membrane)
   Genes: TAZ1 [YPR140W]
   Evidence: PMID 22345606

185. MLCL (2-18:1, 3-16:1, 4-18:1):PC (1-18:0, 2-16:1) acyltransferase, mitochondrial membrane, EC 2.3.1.23
   monolysocardiolipin (2-18:1, 3-16:1, 4-18:1) + phosphatidylcholine (1-18:0, 2-16:1) <=> cardiolipin (1-16:1, 2-18:1, 3-16:1, 4-18:1) + 1-acylglycerophosphocholine (18:0)  (mitochondrial membrane)
   Genes: TAZ1 [YPR140W]
   Evidence: PMID 22345606

186. MLCL (2-18:1, 3-16:1, 4-18:1):PC (1-18:1, 2-16:1) acyltransferase, mitochondrial membrane, EC 2.3.1.23
   monolysocardiolipin (2-18:1, 3-16:1, 4-18:1) + phosphatidylcholine (1-18:1, 2-16:1) <=> cardiolipin (1-16:1, 2-18:1, 3-16:1, 4-18:1) + 1-acylglycerophosphocholine (18:1)  (mitochondrial membrane)
   Genes: TAZ1 [YPR140W]
   Evidence: PMID 22345606

187. MLCL (1-16:1, 2-18:1, 4-18:1):PC (1-16:1, 2-16:1) acyltransferase, mitochondrial membrane, EC 2.3.1.23
   monolysocardiolipin (1-16:1, 2-18:1, 4-18:1) + phosphatidylcholine (1-16:1, 2-16:1) <=> cardiolipin (1-16:1, 2-18:1, 3-16:1, 4-18:1) + 1-acylglycerophosphocholine (16:1)  (mitochondrial membrane)
   Genes: TAZ1 [YPR140W]
   Evidence: PMID 22345606

188. MLCL (1-16:1, 2-18:1, 4-18:1):PC (1-18:0, 2-16:1) acyltransferase, mitochondrial membrane, EC 2.3.1.23
   monolysocardiolipin (1-16:1, 2-18:1, 4-18:1) + phosphatidylcholine (1-18:0, 2-16:1) <=> cardiolipin (1-16:1, 2-18:1, 3-16:1, 4-18:1) + 1-acylglycerophosphocholine (18:0)  (mitochondrial membrane)
   Genes: TAZ1 [YPR140W]
   Evidence: PMID 22345606

189. MLCL (1-16:1, 2-18:1, 4-18:1):PC (1-18:1, 2-16:1) acyltransferase, mitochondrial membrane, EC 2.3.1.23
   monolysocardiolipin (1-16:1, 2-18:1, 4-18:1) + phosphatidylcholine (1-18:1, 2-16:1) <=> cardiolipin (1-16:1, 2-18:1, 3-16:1, 4-18:1) + 1-acylglycerophosphocholine (18:1)  (mitochondrial membrane)
   Genes: TAZ1 [YPR140W]
   Evidence: PMID 22345606

190. MLCL (2-18:1, 3-18:0, 4-16:1):PC (1-18:1, 2-18:1) acyltransferase, mitochondrial membrane, EC 2.3.1.23
   monolysocardiolipin (2-18:1, 3-18:0, 4-16:1) + phosphatidylcholine (1-18:1, 2-18:1) <=> 1-acylglycerophosphocholine (18:1) + cardiolipin (1-18:1, 2-18:1, 3-18:0, 4-16:1)  (mitochondrial membrane)
   Genes: TAZ1 [YPR140W]
   Evidence: PMID 22345606

191. MLCL (2-18:1, 3-18:1, 4-16:1):PC (1-18:1, 2-18:1) acyltransferase, mitochondrial membrane, EC 2.3.1.23
   monolysocardiolipin (2-18:1, 3-18:1, 4-16:1) + phosphatidylcholine (1-18:1, 2-18:1) <=> 1-acylglycerophosphocholine (18:1) + cardiolipin (1-18:1, 2-18:1, 3-18:1, 4-16:1)  (mitochondrial membrane)
   Genes: TAZ1 [YPR140W]
   Evidence: PMID 22345606

192. MLCL (2-18:1, 3-16:0, 4-18:1):PC (1-18:1, 2-16:1) acyltransferase, mitochondrial membrane, EC 2.3.1.23
   monolysocardiolipin (2-18:1, 3-16:0, 4-18:1) + phosphatidylcholine (1-18:1, 2-16:1) <=> cardiolipin (1-16:1, 2-18:1, 3-16:0, 4-18:1) + 1-acylglycerophosphocholine (18:1)  (mitochondrial membrane)
   Genes: TAZ1 [YPR140W]
   Evidence: PMID 22345606

193. MLCL (2-18:1, 3-16:0, 4-18:1):PC (1-16:0, 2-16:1) acyltransferase, mitochondrial membrane, EC 2.3.1.23
   monolysocardiolipin (2-18:1, 3-16:0, 4-18:1) + phosphatidylcholine (1-16:0, 2-16:1) <=> cardiolipin (1-16:1, 2-18:1, 3-16:0, 4-18:1) + 1-acylglycerophosphocholine (16:0)  (mitochondrial membrane)
   Genes: TAZ1 [YPR140W]
   Evidence: PMID 22345606

194. MLCL (2-18:1, 3-16:0, 4-18:1):PC (1-18:0, 2-16:1) acyltransferase, mitochondrial membrane, EC 2.3.1.23
   monolysocardiolipin (2-18:1, 3-16:0, 4-18:1) + phosphatidylcholine (1-18:0, 2-16:1) <=> cardiolipin (1-16:1, 2-18:1, 3-16:0, 4-18:1) + 1-acylglycerophosphocholine (18:0)  (mitochondrial membrane)
   Genes: TAZ1 [YPR140W]
   Evidence: PMID 22345606

195. MLCL (2-18:1, 3-18:0, 4-16:1):PC (1-18:0, 2-18:1) acyltransferase, mitochondrial membrane, EC 2.3.1.23
   monolysocardiolipin (2-18:1, 3-18:0, 4-16:1) + phosphatidylcholine (1-18:0, 2-18:1) <=> 1-acylglycerophosphocholine (18:0) + cardiolipin (1-18:1, 2-18:1, 3-18:0, 4-16:1)  (mitochondrial membrane)
   Genes: TAZ1 [YPR140W]
   Evidence: PMID 22345606

196. MLCL (2-18:1, 3-18:1, 4-16:1):PC (1-18:0, 2-18:1) acyltransferase, mitochondrial membrane, EC 2.3.1.23
   monolysocardiolipin (2-18:1, 3-18:1, 4-16:1) + phosphatidylcholine (1-18:0, 2-18:1) <=> 1-acylglycerophosphocholine (18:0) + cardiolipin (1-18:1, 2-18:1, 3-18:1, 4-16:1)  (mitochondrial membrane)
   Genes: TAZ1 [YPR140W]
   Evidence: PMID 22345606

197. MLCL (2-18:1, 3-16:0, 4-18:1):PC (1-18:0, 2-18:1) acyltransferase, mitochondrial membrane, EC 2.3.1.23
   monolysocardiolipin (2-18:1, 3-16:0, 4-18:1) + phosphatidylcholine (1-18:0, 2-18:1) <=> 1-acylglycerophosphocholine (18:0) + cardiolipin (1-18:1, 2-18:1, 3-16:0, 4-18:1)  (mitochondrial membrane)
   Genes: TAZ1 [YPR140W]
   Evidence: PMID 22345606

198. MLCL (2-18:1, 3-16:1, 4-18:1):PC (1-18:0, 2-18:1) acyltransferase, mitochondrial membrane, EC 2.3.1.23
   monolysocardiolipin (2-18:1, 3-16:1, 4-18:1) + phosphatidylcholine (1-18:0, 2-18:1) <=> 1-acylglycerophosphocholine (18:0) + cardiolipin (1-18:1, 2-18:1, 3-16:1, 4-18:1)  (mitochondrial membrane)
   Genes: TAZ1 [YPR140W]
   Evidence: PMID 22345606

199. MLCL (1-16:0, 2-16:1, 4-16:1):PC (1-18:0, 2-16:1) acyltransferase, mitochondrial membrane, EC 2.3.1.23
   monolysocardiolipin (1-16:0, 2-16:1, 4-16:1) + phosphatidylcholine (1-18:0, 2-16:1) <=> cardiolipin (1-16:0, 2-16:1, 3-16:1, 4-16:1) + 1-acylglycerophosphocholine (18:0)  (mitochondrial membrane)
   Genes: TAZ1 [YPR140W]
   Evidence: PMID 22345606

200. CL (1-16:0, 2-16:1, 3-16:1, 4-16:1) phospholipase (1-position), mitochondrial membrane, EC 3.5.1.-
   H2O + cardiolipin (1-16:0, 2-16:1, 3-16:1, 4-16:1) => H+ + palmitate + monolysocardiolipin (2-16:1, 3-16:1, 4-16:1)  (mitochondrial membrane)
   Genes: CLD1 [YGR110W]
   Evidence: PMID 22345606

201. MLCL (1-16:0, 2-16:1, 4-16:1):PC (1-16:0, 2-16:1) acyltransferase, mitochondrial membrane, EC 2.3.1.23
   monolysocardiolipin (1-16:0, 2-16:1, 4-16:1) + phosphatidylcholine (1-16:0, 2-16:1) <=> cardiolipin (1-16:0, 2-16:1, 3-16:1, 4-16:1) + 1-acylglycerophosphocholine (16:0)  (mitochondrial membrane)
   Genes: TAZ1 [YPR140W]
   Evidence: PMID 22345606

202. MLCL (1-16:0, 2-16:1, 4-16:1):PC (1-16:1, 2-16:1) acyltransferase, mitochondrial membrane, EC 2.3.1.23
   monolysocardiolipin (1-16:0, 2-16:1, 4-16:1) + phosphatidylcholine (1-16:1, 2-16:1) <=> cardiolipin (1-16:0, 2-16:1, 3-16:1, 4-16:1) + 1-acylglycerophosphocholine (16:1)  (mitochondrial membrane)
   Genes: TAZ1 [YPR140W]
   Evidence: PMID 22345606

203. MLCL (1-16:0, 2-16:1, 4-16:1):PC (1-18:1, 2-16:1) acyltransferase, mitochondrial membrane, EC 2.3.1.23
   monolysocardiolipin (1-16:0, 2-16:1, 4-16:1) + phosphatidylcholine (1-18:1, 2-16:1) <=> cardiolipin (1-16:0, 2-16:1, 3-16:1, 4-16:1) + 1-acylglycerophosphocholine (18:1)  (mitochondrial membrane)
   Genes: TAZ1 [YPR140W]
   Evidence: PMID 22345606

204. MLCL (2-18:1, 3-16:0, 4-18:1):PC (1-18:1, 2-18:1) acyltransferase, mitochondrial membrane, EC 2.3.1.23
   monolysocardiolipin (2-18:1, 3-16:0, 4-18:1) + phosphatidylcholine (1-18:1, 2-18:1) <=> 1-acylglycerophosphocholine (18:1) + cardiolipin (1-18:1, 2-18:1, 3-16:0, 4-18:1)  (mitochondrial membrane)
   Genes: TAZ1 [YPR140W]
   Evidence: PMID 22345606

205. MLCL (2-18:1, 3-16:1, 4-18:1):PC (1-18:1, 2-18:1) acyltransferase, mitochondrial membrane, EC 2.3.1.23
   monolysocardiolipin (2-18:1, 3-16:1, 4-18:1) + phosphatidylcholine (1-18:1, 2-18:1) <=> 1-acylglycerophosphocholine (18:1) + cardiolipin (1-18:1, 2-18:1, 3-16:1, 4-18:1)  (mitochondrial membrane)
   Genes: TAZ1 [YPR140W]
   Evidence: PMID 22345606

206. MLCL (1-16:0, 2-16:1, 4-16:1):PC (1-18:1, 2-18:1) acyltransferase, mitochondrial membrane, EC 2.3.1.23
   monolysocardiolipin (1-16:0, 2-16:1, 4-16:1) + phosphatidylcholine (1-18:1, 2-18:1) <=> cardiolipin (1-16:0, 2-16:1, 3-18:1, 4-16:1) + 1-acylglycerophosphocholine (18:1)  (mitochondrial membrane)
   Genes: TAZ1 [YPR140W]
   Evidence: PMID 22345606

207. CL (1-16:0, 2-16:1, 3-18:1, 4-16:1) phospholipase (1-position), mitochondrial membrane, EC 3.5.1.-
   H2O + cardiolipin (1-16:0, 2-16:1, 3-18:1, 4-16:1) => H+ + palmitate + monolysocardiolipin (2-16:1, 3-18:1, 4-16:1)  (mitochondrial membrane)
   Genes: CLD1 [YGR110W]
   Evidence: PMID 22345606

208. MLCL (1-16:0, 2-16:1, 4-16:1):PC (1-16:0, 2-18:1) acyltransferase, mitochondrial membrane, EC 2.3.1.23
   monolysocardiolipin (1-16:0, 2-16:1, 4-16:1) + phosphatidylcholine (1-16:0, 2-18:1) <=> cardiolipin (1-16:0, 2-16:1, 3-18:1, 4-16:1) + 1-acylglycerophosphocholine (16:0)  (mitochondrial membrane)
   Genes: TAZ1 [YPR140W]
   Evidence: PMID 22345606

209. MLCL (1-16:0, 2-16:1, 4-16:1):PC (1-16:1, 2-18:1) acyltransferase, mitochondrial membrane, EC 2.3.1.23
   monolysocardiolipin (1-16:0, 2-16:1, 4-16:1) + phosphatidylcholine (1-16:1, 2-18:1) <=> cardiolipin (1-16:0, 2-16:1, 3-18:1, 4-16:1) + 1-acylglycerophosphocholine (16:1)  (mitochondrial membrane)
   Genes: TAZ1 [YPR140W]
   Evidence: PMID 22345606

210. MLCL (1-16:0, 2-16:1, 4-16:1):PC (1-18:0, 2-18:1) acyltransferase, mitochondrial membrane, EC 2.3.1.23
   monolysocardiolipin (1-16:0, 2-16:1, 4-16:1) + phosphatidylcholine (1-18:0, 2-18:1) <=> cardiolipin (1-16:0, 2-16:1, 3-18:1, 4-16:1) + 1-acylglycerophosphocholine (18:0)  (mitochondrial membrane)
   Genes: TAZ1 [YPR140W]
   Evidence: PMID 22345606

211. MLCL (1-16:0, 2-16:1, 4-18:1):PC (1-18:0, 2-16:1) acyltransferase, mitochondrial membrane, EC 2.3.1.23
   monolysocardiolipin (1-16:0, 2-16:1, 4-18:1) + phosphatidylcholine (1-18:0, 2-16:1) <=> cardiolipin (1-16:0, 2-16:1, 3-16:1, 4-18:1) + 1-acylglycerophosphocholine (18:0)  (mitochondrial membrane)
   Genes: TAZ1 [YPR140W]
   Evidence: PMID 22345606

212. CL (1-16:0, 2-16:1, 3-16:1, 4-18:1) phospholipase (1-position), mitochondrial membrane, EC 3.5.1.-
   H2O + cardiolipin (1-16:0, 2-16:1, 3-16:1, 4-18:1) => H+ + palmitate + monolysocardiolipin (2-16:1, 3-16:1, 4-18:1)  (mitochondrial membrane)
   Genes: CLD1 [YGR110W]
   Evidence: PMID 22345606

213. MLCL (1-16:0, 2-16:1, 4-18:1):PC (1-16:0, 2-16:1) acyltransferase, mitochondrial membrane, EC 2.3.1.23
   monolysocardiolipin (1-16:0, 2-16:1, 4-18:1) + phosphatidylcholine (1-16:0, 2-16:1) <=> cardiolipin (1-16:0, 2-16:1, 3-16:1, 4-18:1) + 1-acylglycerophosphocholine (16:0)  (mitochondrial membrane)
   Genes: TAZ1 [YPR140W]
   Evidence: PMID 22345606

214. MLCL (1-16:0, 2-16:1, 4-18:1):PC (1-16:1, 2-16:1) acyltransferase, mitochondrial membrane, EC 2.3.1.23
   monolysocardiolipin (1-16:0, 2-16:1, 4-18:1) + phosphatidylcholine (1-16:1, 2-16:1) <=> cardiolipin (1-16:0, 2-16:1, 3-16:1, 4-18:1) + 1-acylglycerophosphocholine (16:1)  (mitochondrial membrane)
   Genes: TAZ1 [YPR140W]
   Evidence: PMID 22345606

215. MLCL (1-16:0, 2-16:1, 4-18:1):PC (1-18:1, 2-16:1) acyltransferase, mitochondrial membrane, EC 2.3.1.23
   monolysocardiolipin (1-16:0, 2-16:1, 4-18:1) + phosphatidylcholine (1-18:1, 2-16:1) <=> cardiolipin (1-16:0, 2-16:1, 3-16:1, 4-18:1) + 1-acylglycerophosphocholine (18:1)  (mitochondrial membrane)
   Genes: TAZ1 [YPR140W]
   Evidence: PMID 22345606

216. MLCL (1-16:0, 2-16:1, 4-18:1):PC (1-18:1, 2-18:1) acyltransferase, mitochondrial membrane, EC 2.3.1.23
   monolysocardiolipin (1-16:0, 2-16:1, 4-18:1) + phosphatidylcholine (1-18:1, 2-18:1) <=> 1-acylglycerophosphocholine (18:1) + cardiolipin (1-16:0, 2-16:1, 3-18:1, 4-18:1)  (mitochondrial membrane)
   Genes: TAZ1 [YPR140W]
   Evidence: PMID 22345606

217. MLCL (1-16:1, 2-16:1, 4-18:1):PC (1-18:1, 2-18:1) acyltransferase, mitochondrial membrane, EC 2.3.1.23
   monolysocardiolipin (1-16:1, 2-16:1, 4-18:1) + phosphatidylcholine (1-18:1, 2-18:1) <=> 1-acylglycerophosphocholine (18:1) + cardiolipin (1-16:1, 2-16:1, 3-18:1, 4-18:1)  (mitochondrial membrane)
   Genes: TAZ1 [YPR140W]
   Evidence: PMID 22345606

Subsystem: Glycerophospholipid metabolism